iCN718 strain model 470.1575: Porphyrin and chlorophyll metabolism
Organism: Acinetobacter baumannii strain 470.1575
20 reactions and 13 genes.

reaction | equation | compartment | EC | gene rule | PMID
GLUTRR: Glutamyl-tRNA reductase | L-Glutamyl-tRNA(Glu) + H+ + NADPH → L-Glutamate 1-semialdehyde + NADP+ + TRNA (Glu) | cytosol | 1.2.1.70 | ABAYE2976 | -
G1SAT: Glutamate-1-semialdehyde aminotransferase | L-Glutamate 1-semialdehyde → 5-Amino-4-oxopentanoate | cytosol | 5.4.3.8 | ABAYE1011 | -
PPBNGS: Porphobilinogen synthase | 2 5-Amino-4-oxopentanoate → 2 H2O + H+ + Porphobilinogen | cytosol | 4.2.1.24 | ABAYE2909 | -
HMBS: Hydroxymethylbilane synthase | H2O + 4 Porphobilinogen → Hydroxymethylbilane + 4 Ammonium | cytosol | 2.5.1.61, 4.3.1.8 | ABAYE3508 | -
UPP3S: Uroporphyrinogen-III synthase | Hydroxymethylbilane → H2O + Uroporphyrinogen III | cytosol | 4.2.1.75 | ABAYE3507 | -
UPP3MT: Uroporphyrinogen methyltransferase | 2 S-Adenosyl-L-methionine + Uroporphyrinogen III ⇌ 2 S-Adenosyl-L-homocysteine + Dihydrosirohydrochlorin + H+ | cytosol | 2.1.1.107 | ABAYE0758 | -
PC2DHG | Dihydrosirohydrochlorin + H+ + NADP+ → NADPH + Sirohydrochlorin | cytosol | - | ABAYE0758 | -
SHCHF: Sirohydrochlorin ferrochelatase | Fe2+ + Sirohydrochlorin → 3 H+ + Siroheme C42H36FeN4O16 | cytosol | 4.99.1.4 | ABAYE0758 | -
UPPDC1: Uroporphyrinogen decarboxylase (uroporphyrinogen III) | 4 H+ + Uroporphyrinogen III → 4 CO2 + Coproporphyrinogen III | cytosol | 4.1.1.37 | ABAYE1106 | -
CPPPGO2: Oxygen Independent coproporphyrinogen-III oxidase | 2 S-Adenosyl-L-methionine + Coproporphyrinogen III → 2 CO2 + 2 5'-Deoxyadenosine + 2 L-Methionine + Protoporphyrinogen IX | cytosol | 1.3.98.3, 1.3.99.22 | ABAYE3379 | -
FCLT: Ferrochelatase | Fe2+ + Protoporphyrin → 2 H+ + Protoheme C34H30FeN4O4 | cytosol | 4.99.1.1 | ABAYE3393 | -
HEMEOS: Heme O synthase | Farnesyl diphosphate + H2O + Protoheme C34H30FeN4O4 ⇌ Heme O C49H56FeN4O5 + Diphosphate | cytosol | 2.5.1.- | ABAYE1385 | -
CBLAT: Cob(I)alamin adenosyltransferase | ATP C10H12N5O13P3 + Cob(I)alamin + H+ → Adenosylcobalamin + Inorganic triphosphate | cytosol | 2.5.1.17 | ABAYE0605 | -
CBIAT: Cobinamide adenyltransferase | ATP C10H12N5O13P3 + Cobinamide + H+ ⇌ Adenosyl cobinamide + Inorganic triphosphate | cytosol | 2.5.1.17 | ABAYE0605 | -
ADOCBIK: Adenosyl cobinamide kinase | Adenosyl cobinamide + ATP C10H12N5O13P3 → Adenosyl cobinamide phosphate + ADP C10H12N5O10P2 + H+ | cytosol | 2.7.1.156 | ABAYE1994 | -
ACBIPGT: Adenosyl cobinamide phosphate guanyltransferase | Adenosyl cobinamide phosphate + GTP C10H12N5O14P3 + H+ → Adenosine-GDP-cobinamide + Diphosphate | cytosol | 2.7.7.62 | ABAYE1994 | -
ADOCBLS: Adenosylcobalamin 5'-phosphate synthase | Adenosine-GDP-cobinamide + N1-(alpha-D-ribosyl)-5,6-dimethylbenzimidazole → Adenosylcobalamin + GMP C10H12N5O8P + H+ | cytosol | 2.7.8.26 | ABAYE1990 | -
GDOCBIK | Adenosyl cobinamide + GTP C10H12N5O14P3 → Adenosyl cobinamide phosphate + GDP C10H12N5O11P2 + H+ | cytosol | - | ABAYE1994 | -
CYRDAAT: Cob(I)yrinic acid a,c-diamide adenosyltransferase | ATP C10H12N5O13P3 + Cob(I)yrinate a,c diamide + H+ ⇌ Adenosyl cobyrinate diamide + Inorganic triphosphate | cytosol | 2.5.1.17 | ABAYE0605 | -
UPPDC2: Uroporphyrinogen decarboxylase (uroporphyrinogen I) | 4 H+ + Uroporphyrinogen I ⇌ 4 CO2 + Coproporphyrinogen I | cytosol | 4.1.1.37 | ABAYE1106 | -